heme b biosynthesis I (aerobic) in an organism or community that the file does not name
Subsystem of SGB_021 (petemeng/metagenomics-best-practices), a genome-scale metabolic model of an organism or community that the file does not name. It holds 3 reactions and 2 genes.

- Fe2+ + Protoporphyrin ⇌ 2 H+ + Heme in the cytosol. protoheme ferro-lyase (protoporphyrin-forming) (EC 4.98.1.1), encoded by SGB_021__k141_15625_14.
- 4 H+ + UroporphyrinogenIII → 4 CO2 + CoproporphyrinogenIII in the cytosol. Uroporphyrinogen-III carboxy-lyase (EC 4.1.1.37), encoded by SGB_021__k141_42713_9.
- 4 H+ + UroporphyrinogenI → 4 CO2 + CoproporphyrinogenI in the cytosol. Uroporphyrinogen I carboxy-lyase (EC 4.1.1.37), encoded by SGB_021__k141_42713_9.